Organism: Escherichia coli W
Category: Metabolite Pathway / Metabolic

Description:
The colonic acid building blocks biosynthesis starts with a Beta-D-Glucose undergoing a transport reaction mediated by a glucose PTS permease. The permease phosphorylates the Beta-D-Glucose, producing a Beta-D-Glucose 6-phosphate. This compound can either change to an Alpha-D-Glucose 6-phosphate spontaneously or into a fructose 6-phosphate through a glucose-6-phosphate isomerase. The latter compound can also be present in E.coli through the interaction of D-fructose and a mannose PTS permease which phosphorylate the D-fructose. Fructose 6-phosphate interacts in a reversible reaction with mannose-6-phosphate isomerase in order to produce a Alpha-D-mannose 6-phosphate. This compound can also be present in E.coli through the interaction of Alpha-D-mannose and a mannose PTS permease which phosphorylates the alpha-D-mannose. Alpha-D-mannose 6-phosphate interacts in a reversible reaction with a phosphomannomutase to produce a alpha-D-mannose 1-phosphate. This compound in turn with a hydrogen ion and gtp undergoes a reaction with a mannose-1-phosphate guanylyltransferase, releasing a pyrophosphate and producing a guanosine diphosphate mannose. Guanosine diphosphate mannose interacts with gdp-mannose 4,6-dehydratase releasing a water, and gdp-4-dehydro-6-deoxy-D-mannose. This compound in turn with hydrogen ion and NADPH interact with GDP-L-fucose synthase releasing NADP and producing a GDP-L-fucose. The Alpha-D-Glucose 6-phosphate interacts in a reversible reaction with phosphoglucomutase-1 to produce a alpha-D-glucose 1-phosphate. This in turn with UTP and hydrogen ion interact with UTP--glucose-1-phosphate uridyleltransferase releasing a pyrophosphate and UDP-glucose. UDP-glucose can either interact with galactose-1-phosphate uridylyltransferase to produce a UDP-galactose or in turn with NAD and water interact with UDP-glucose 6-dehydrogenase releasing a NADH and a hydrogen ion and producing a UDP-glucuronate. GDP-L-fucose, UDP-glucose, UDP-galactose and UDP-glucuronate are sugars that need to be activated in the form of nucleotide sugar prior to their assembly into colanic acid, also known as M antigen. Colanic acid is an extracellular polysaccharide which has been linked to a cluster of 19 genes(wca).

References:
PMID 7815923, PMID 8759852, PMID 9097040, PMID 9278503, PMID 1530890, PMID 14702039

Pathway: Colanic Acid Building Blocks Biosynthesis (SMP0457900)